iMM904_NADcorrected_1127_FTHFLm_YPEtoh (tlawrence3/Tasmanian-Devil): genome-scale metabolic model of Saccharomyces cerevisiae S288C
File iMM904_NADcorrected_1127_FTHFLm_YPEtoh.xml in the GitHub repository tlawrence3/Tasmanian-Devil.

The model has 1127 reactions, 811 metabolites and 720 genes. Metabolites by compartment: cytoplasm 446, extracellular 154, mitochondrion 152, peroxisome 27, endoplasmic_reticulum 14, vacuole 13, nucleus 5.

Subsystems (reactions, genes):
- Exchange: 155, 0
- Transport Extracellular: 140, 93
- Transport Mitochondrial: 83, 17
- Nucleotide Salvage Pathway: 75, 28
- Sterol Metabolism: 47, 31
- Purine and Pyrimidine Biosynthesis: 44, 42
- Fatty Acid Biosynthesis: 34, 17
- Tyrosine Tryptophan and Phenylalanine Metabolism: 33, 29
- Phospholipid Biosynthesis: 30, 29
- Complex Alcohol Metabolism: 26, 17
- Alternate Carbon Metabolism: 24, 39
- Folate Metabolism: 22, 17
- Arginine and Proline Metabolism: 20, 18
- GlycolysisGluconeogenesis: 19, 29
- Transport Peroxisomal: 18, 1
- Glycine and Serine Metabolism: 18, 16
- Quinone Biosynthesis: 17, 9
- Valine Leucine and Isoleucine Metabolism: 17, 10
- Methionine Metabolism: 17, 15
- Transport Vacuolar: 17, 4
- Oxidative Phosphorylation: 16, 60
- Pyruvate Metabolism: 15, 19
- Threonine and Lysine Metabolism: 14, 11
- Pantothenate and CoA Biosynthesis: 14, 9
- Thiamine Metabolism: 14, 6
- Glutamate metabolism: 13, 14
- Histidine Metabolism: 13, 15
- Pentose Phosphate Pathway: 12, 16
- Sphingolipid Metabolism: 12, 2
- Citric Acid Cycle: 11, 21
- Glycerolipid Metabolism: 11, 16
- Cysteine Metabolism: 10, 10
- Transport Endoplasmic Reticular: 10, 0
- Anaplerotic reactions: 10, 11
- Riboflavin Metabolism: 10, 10
- Alanine and Aspartate Metabolism: 9, 11
- NAD Biosynthesis: 9, 8
- Porphyrin and Chlorophyll Metabolism: 8, 8
- Phospholipid Metabolism: 8, 7
- Other Amino Acid Metabolism: 7, 10
- Galactose metabolism: 7, 12
- Transport Nuclear: 5, 0
- Fructose and Mannose Metabolism: 5, 6
- Other: 5, 4
- Glutamine Metabolism: 4, 6
- Fatty Acid Metabolism: 3, 3
- Xylose Metabolism: 3, 3
- Starch and Sucrose Metabolism: 2, 4
- Nitrogen Metabolism: 2, 1
- Asparagine metabolism: 2, 5
- Glycoprotein Metabolism: 2, 7
- Pyridoxine Metabolism: 2, 0
- Arabinose Metabolism: 1, 1
- Methane Metabolism: 1, 3
- Anaplerotic Reactions: 1, 2

Biomass reaction biomass published: 1.1348 1 3 beta D Glucan [cytoplasm] + 0.4588 L_Alanine [cytoplasm] + 0.046 AMP [cytoplasm] + 0.1607 L_Arginine [cytoplasm] + 0.1017 L_Asparagine [cytoplasm] + 0.2975 L_Aspartate [cytoplasm] + 59.276 ATP [cytoplasm] + 1e-06 cAMP [cytoplasm] + 1e-06 Chitin monomer [cytoplasm] + 0.0447 CMP [cytoplasm] + 1e-06 Coenzyme_A [cytoplasm] + 0.0066 L_Cysteine [cytoplasm] + 0.0036 dAMP [cytoplasm] + 0.0024 dCMP [cytoplasm] + 0.0024 dGMP [cytoplasm] + 0.0036 dTMP [cytoplasm] + 0.0007 Ergosterol [cytoplasm] + 1e-06 Flavin adenine dinucleotide oxidized [cytoplasm] + 0.1054 L_Glutamine [cytoplasm] + 0.3018 L_Glutamate [cytoplasm] + 0.2904 Glycine [cytoplasm] + 0.5185 Glycogen [cytoplasm] + 0.046 GMP [cytoplasm] + 1e-06 Reduced_glutathione [cytoplasm] + 59.276 H2O [cytoplasm] + 0.0663 L_Histidine [cytoplasm] + 0.1927 L_Isoleucine [cytoplasm] + 0.2964 L_Leucine [cytoplasm] + 0.2862 L_Lysine [cytoplasm] + 0.8079 Mannan [cytoplasm] + 0.0507 L_Methionine [cytoplasm] + 1e-06 Nicotinamide adenine dinucleotide [cytoplasm] + 6e-06 Phosphatidate yeast specific [cytoplasm] + 6e-05 Phosphatidylcholine yeast specific [cytoplasm] + 4.5e-05 phosphatidylethanolamine yeast specific [cytoplasm] + 0.1339 L_Phenylalanine [cytoplasm] + 1e-06 Protoheme [mitochondrion] + 0.1647 L_Proline [cytoplasm] + 1.7e-05 phosphatidylserine yeast specific [cytoplasm] + 5.3e-05 phosphatidyl 1D myo inositol yeast specific [cytoplasm] + 1e-06 Ubiquinone_6 [mitochondrion] + 0.00099 Riboflavin [cytoplasm] + 0.1854 L_Serine [cytoplasm] + 0.02 Sulfate [cytoplasm] + 1e-06 5 6 7 8 Tetrahydrofolate [cytoplasm] + 1e-06 Thiamin_triphosphate [cytoplasm] + 0.1914 L_Threonine [cytoplasm] + 0.0234 Trehalose [cytoplasm] + 6.6e-05 triglyceride yeast specific [cytoplasm] + 0.0284 L_Tryptophan [cytoplasm] + 0.102 L_Tyrosine [cytoplasm] + 0.0599 UMP [cytoplasm] + 0.2646 L_Valine [cytoplasm] + 0.0015 zymosterol [cytoplasm] => 59.276 ADP [cytoplasm] + 58.7 H [cytoplasm] + 59.305 Phosphate [cytoplasm]